SRR9220622.asm1 (Gibbons-Lab/2021_microbiome_course_data): Folate Metabolism
Organism: an organism or community that the file does not name
17 reactions and 22 genes.
The model file names no subsystems; reactions are grouped by the subsystem or pathway that their identifiers have in BiGG, VMH, KEGG or MetaCyc, so a group may be only a fragment of its pathway.

1. Alkaline phosphatase  Dihydroneopterin (AKP1), EC 3.1.3.1
   2-Amino-4-hydroxy-6-(erythro-1,2,3-trihydroxypropyl)dihydropteridine triphosphate + 3 H2O -> Dihydroneopterin + 2 H+ + 3 Phosphate  (cytosol)
   Genes: k141_380_17 or k141_484_4

2. Folate reductase (FOLR2), EC 1.5.1.3
   Folate + Nicotinamide adenine dinucleotide phosphate - reduced + H+ -> 7,8-Dihydrofolate + Nicotinamide adenine dinucleotide phosphate  (cytosol)
   Genes: k141_181_164

3. Glycolaldehyde dehydrogenase (GCALDD), EC 1.2.1.21
   Glycolaldehyde + H2O + Nicotinamide adenine dinucleotide -> Glycolate + 2 H+ + Nicotinamide adenine dinucleotide - reduced  (cytosol)
   Genes: k141_115_12 or k141_115_36 or k141_137_58 or k141_172_55 or k141_272_7 or k141_48_56

4. 2-amino-4-hydroxy-6-hydroxymethyldihydropteridine diphosphokinase (HPPK)
   2 Amino 4 hydroxy 6 hydroxymethyl 7 8 dihydropteridine + ATP -> 2 Amino 4 hydroxy 6 hydroxymethyl 7 8 dihydropteridine diphosphate + AMP + H+  (cytosol)
   Genes: k141_321_103 or k141_525_8

5. Dihydropteroate synthase (FOLD3), EC 2.5.1.15
   2 Amino 4 hydroxy 6 hydroxymethyl 7 8 dihydropteridine diphosphate + 4-Aminobenzoate -> Dihydropteroate + Diphosphate  (cytosol)
   Genes: k141_321_103

6. Aminomethyltransferase (FOMETRi), EC 2.1.2.10
   5-Formyltetrahydrofolate + H+ -> H2O + 5,10-Methenyltetrahydrofolate  (cytosol)
   Genes: k141_156_51 or k141_156_57

7. Methenyltetrahydrofolate cyclohydrolase (MTHFC), EC 1.5.1.15, 3.5.4.9
   H2O + 5,10-Methenyltetrahydrofolate <-> 10-Formyltetrahydrofolate + H+  (cytosol)
   Genes: k141_166_39

8. Formyltetrahydrofolate deformylase (FTHFD), EC 3.5.1.10
   10-Formyltetrahydrofolate + H2O -> Formate + H+ + 5,6,7,8-Tetrahydrofolate  (cytosol)
   Genes: k141_362_47

9. Formate-tetrahydrofolate ligase (FTHFLi), EC 6.3.4.3
   ATP + Formate + 5,6,7,8-Tetrahydrofolate -> 10-Formyltetrahydrofolate + ADP + Phosphate  (cytosol)
   Genes: k141_166_39

10. Glycine Cleavage System (GLYCL), EC 1.4.4.2, 1.8.1.4, 2.1.2.10
   Glycine + Nicotinamide adenine dinucleotide + 5,6,7,8-Tetrahydrofolate -> CO2 + 5,10-Methylenetetrahydrofolate + Nicotinamide adenine dinucleotide - reduced + Ammonium  (cytosol)
   Genes: k141_156_58 or (k141_156_57 and k141_156_58 and k141_156_59 and k141_181_231)

11. Methylenetetrahydrofolate dehydrogenase (NADP) (MTHFD), EC 1.5.1.5
   5,10-Methylenetetrahydrofolate + Nicotinamide adenine dinucleotide phosphate <-> 5,10-Methenyltetrahydrofolate + Nicotinamide adenine dinucleotide phosphate - reduced  (cytosol)
   Genes: k141_166_39

12. Methenyltetrahydrofolate cyclohydrolase (MTHFC_1), EC 1.5.1.15, 3.5.4.9
   H2O + 5,10-Methenyltetrahydrofolate -> 10-Formyltetrahydrofolate + H+  (cytosol)
   Genes: k141_166_39

13. Tetrahydrofolate aminomethyltransferase (THFAT), EC 2.1.2.10
   H2O + 5,10-Methenyltetrahydrofolate -> 5-Formyltetrahydrofolate + H+  (cytosol)
   Genes: k141_510_48

14. 5 formethyltetrahydrofolate cyclo ligase (FTHFCL), EC 6.3.3.2
   5-Formyltetrahydrofolate + ATP -> ADP + 5,10-Methenyltetrahydrofolate + Phosphate  (cytosol)
   Genes: k141_156_51

15. Methylenetetrahydrofolate dehydrogenase  NAD (MTHFD2i), EC 1.5.1.15
   5,10-Methylenetetrahydrofolate + Nicotinamide adenine dinucleotide -> 5,10-Methenyltetrahydrofolate + Nicotinamide adenine dinucleotide - reduced  (cytosol)
   Genes: k141_166_39 or k141_453_25

16. 5,10-methylenetetrahydrofolate reductase (NADH) (MTHFR2), EC 1.5.1.20
   2 H+ + 5,10-Methylenetetrahydrofolate + Nicotinamide adenine dinucleotide - reduced -> 5-Methyltetrahydrofolate + Nicotinamide adenine dinucleotide  (cytosol)
   Genes: k141_343_80

17. 5 10 methylenetetrahydrofolatereductase  NADPH (MTHFR3), EC 1.5.1.20
   2 H+ + 5,10-Methylenetetrahydrofolate + Nicotinamide adenine dinucleotide phosphate - reduced -> 5-Methyltetrahydrofolate + Nicotinamide adenine dinucleotide phosphate  (cytosol)
   Genes: k141_343_80 or k141_453_36